A KEGG organism pathway
Organism: Yersinia pseudotuberculosis ATCC 6904 (Prokaryotes > Bacteria > Enterobacteria > Yersinia)
Derived from the reference map by orthology, which does not show that the pathway is active here.

[Reactions]
- 5-Carboxy-2-pentenoyl-CoA => (3S)-3-Hydroxyadipyl-CoA. 5-Carboxy-2-pentenoyl-CoA + H2O <=> (3S)-3-Hydroxyadipyl-CoA (R06942, EC 4.2.1.17). Catalysed by 3-hydroxyacyl-CoA dehydrogenase / enoyl-CoA hydratase / 3-hydroxybutyryl-CoA epimerase: fadJ (DJ40_3908); 3-hydroxyacyl-CoA dehydrogenase / enoyl-CoA hydratase / 3-hydroxybutyryl-CoA epimerase / enoyl-CoA isomerase: fadB (DJ40_2154).
- (3S)-3-Hydroxyadipyl-CoA => 3-Oxoadipyl-CoA. (3S)-3-Hydroxyadipyl-CoA + NAD+ <=> 3-Oxoadipyl-CoA + NADH + H+ (R06941, EC 1.1.1.35). Catalysed by 3-hydroxyacyl-CoA dehydrogenase / enoyl-CoA hydratase / 3-hydroxybutyryl-CoA epimerase: fadJ; 3-hydroxyacyl-CoA dehydrogenase / enoyl-CoA hydratase / 3-hydroxybutyryl-CoA epimerase / enoyl-CoA isomerase: fadB.

This pathway is Caprolactam degradation - Yersinia pseudotuberculosis ATCC 6904.
KEGG pathway ypq00930
Class: Metabolism > Xenobiotics biodegradation and metabolism
